One subsystem of EMBL GEMs Clostridium perfringens ATCC 13124, a genome-scale metabolic model of Clostridium perfringens ATCC 13124: 6 reactions and 8 genes.
The model file names no subsystems; reactions are grouped by the subsystem or pathway that their identifiers have in BiGG, VMH, KEGG or MetaCyc, so a group may be only a fragment of its pathway.

- L-Alanine <-> D-Alanine in the cytosol. Alanine racemase (EC 5.1.1.1), encoded by WP_003475565.1 or WP_011590407.1.
- 2-Oxoglutarate + L-Alanine <-> L-Glutamate + Pyruvate in the cytosol. L-alanine transaminase (EC 2.6.1.2), encoded by I6G60_RS12835 [WP_003471875_1].
- 2-Oxoglutarate + L-Aspartate <-> L-Glutamate + Oxaloacetate in the cytosol. Aspartate transaminase (EC 2.6.1.1), encoded by pdxR [WP_003454993_1] or I6G60_RS06990 [WP_003459805_1] or WP_011590401.1.
- L-Alanine + Oxaloacetate <-> L-Aspartate + Pyruvate in the cytosol. E L-alanine-alpha-keto acid aminotransferase (EC 2.6.1.12), encoded by WP_011590401.1.
- L-Aspartate + ATP + Ammonium -> AMP + L-Asparagine + H+ + Diphosphate in the cytosol. Asparagine synthetase (EC 6.3.1.1), encoded by WP_003461748.1.
- L-Asparagine + H2O -> L-Aspartate + Ammonium in the cytosol. L-asparaginase (EC 3.5.1.38), encoded by I6G60_RS06580 [WP_003458466_1].

Genes: WP_003475565.1, WP_011590407.1, I6G60_RS12835, I6G60_RS06580, WP_003461748.1, pdxR, I6G60_RS06990, WP_011590401.1

Subsystem: Alanine and Aspartate Metabolism